Cardiolipin Biosynthesis CL(i-12:0/a-25:0/i-16:0/i-16:0)[rac] (SMP0550923, PW581943)

Organism: Bos taurus
Category: Metabolite Pathway / Metabolic
Propagated by homology from SMP0371939

Description:
Cardiolipin (CL) is an important component of the inner mitochondrial membrane where it constitutes about 20% of the total lipid composition. It is essential for the optimal function of numerous enzymes that are involved in mitochondrial energy metabolism (Wikipedia). Cardiolipin biosynthesis occurs mainly in the mitochondria, but there also exists an alternative synthesis route for CDP-diacylglycerol that takes place in the endoplasmic reticulum. This second route may supplement this pathway. All membrane-localized enzymes are coloured dark green in the image. First, dihydroxyacetone phosphate (or glycerone phosphate) from glycolysis is used by the cytosolic enzyme glycerol-3-phosphate dehydrogenase [NAD(+)] to synthesize sn-glycerol 3-phosphate. Second, the mitochondrial outer membrane enzyme glycerol-3-phosphate acyltransferase esterifies an acyl-group to the sn-1 position of sn-glycerol 3-phosphate to form 1-acyl-sn-glycerol 3-phosphate (lysophosphatidic acid or LPA). Third, the enzyme 1-acyl-sn-glycerol-3-phosphate acyltransferase converts LPA into phosphatidic acid (PA or 1,2-diacyl-sn-glycerol 3-phosphate) by esterifying an acyl-group to the sn-2 position of the glycerol backbone. PA is then transferred to the inner mitochondrial membrane to continue cardiolipin synthesis. Fourth, magnesium-dependent phosphatidate cytidylyltransferase catalyzes the conversion of PA into CDP-diacylglycerol. Fifth, CDP-diacylglycerol--glycerol-3-phosphate 3-phosphatidyltransferase synthesizes phosphatidylglycerophosphate (PGP). Sixth, phosphatidylglycerophosphatase and protein-tyrosine phosphatase dephosphorylates PGP to form phosphatidylglycerol (PG). Last, cardiolipin synthase catalyzes the synthesis of cardiolipin by transferring a phosphatidyl group from a second CDP-diacylglycerol to PG. It requires a divalent metal cation cofactor.

Proteins:
Glycerol-3-phosphate dehydrogenase [NAD(+)], cytoplasmic (GPD1, Q5EA88); Glycerol-3-phosphate dehydrogenase [NAD(+)], cytoplasmic (GPD1, Q2HJE6); Phosphatidate cytidylyltransferase 2 (CDS2, A0JNC1); CDP-diacylglycerol--glycerol-3-phosphate 3-phosphatidyltransferase, mitochondrial (PGS1, Q2KJ28); Glycerol-3-phosphate acyltransferase; 1-Acyl-sn-glycerol-3-phosphate acyltransferase epsilon; Phosphatidylglycerophosphatase and protein-tyrosine phosphatase 1; Cardiolipin synthase

Genes in the diagram:
GPAM, AGPAT4, PTPMT1, CRLS1

Metabolites:
Anteisopentacosanoyl-CoA; CDP-DG(i-12:0/a-25:0); CDP-DG(i-16:0/i-16:0); Coenzyme A; Cytidine monophosphate; Cytidine triphosphate; Dihydroxyacetone phosphate; Glycerol 3-phosphate; Hydrogen Ion; Isododecanoyl-CoA; LysoPA(i-12:0/0:0); NAD; NADH; PA(i-12:0/a-25:0); PG(16:0/16:0); PGP(i-12:0/a-25:0); Phosphate; Pyrophosphate; Water

Reactions among these elements:
1. Dihydroxyacetone phosphate + NADH => Glycerol 3-phosphate + NAD; catalyst: Glycerol-3-phosphate dehydrogenase [NAD(+)], cytoplasmic (GPD1)
2. Isododecanoyl-CoA + Glycerol 3-phosphate => Coenzyme A + LysoPA(i-12:0/0:0); catalyst: Glycerol-3-phosphate acyltransferase
3. LysoPA(i-12:0/0:0) + Anteisopentacosanoyl-CoA => PA(i-12:0/a-25:0) + Coenzyme A; catalyst: 1-Acyl-sn-glycerol-3-phosphate acyltransferase epsilon
4. Cytidine triphosphate + PA(i-12:0/a-25:0) => Pyrophosphate + CDP-DG(i-12:0/a-25:0); catalyst: Phosphatidate cytidylyltransferase 2
5. CDP-DG(i-12:0/a-25:0) + Glycerol 3-phosphate => PGP(i-12:0/a-25:0) + Cytidine monophosphate; catalyst: CDP-diacylglycerol--glycerol-3-phosphate 3-phosphatidyltransferase, mitochondrial

References:
PMID 16305752, PMID 16276094, PMID 19393038